Biotin metabolism in Escherichia coli O104 H4 str 09 7901
Subsystem of AGORA2 Escherichia coli O104 H4 str 09 7901, a genome-scale metabolic model of Escherichia coli O104 H4 str 09 7901, version 2.01. It holds 19 reactions and 12 genes.

1. 8-amino-7-oxononanoate synthase (AOXSr), EC 2.3.1.47
   L-alanine + H+ + Pimeloyl-CoA ⇌ 8-Amino-7-oxononanoate + CO2 + CoA  (cytosol)

2. adenosylmethionine-8-amino-7-oxononanoate transaminase (AMAOTr), EC 2.6.1.62
   8-Amino-7-oxononanoate + S-Adenosyl-L-methionine ⇌ S-Adenosyl-4-methylthio-2-oxobutanoate + 7,8-Diaminononanoate  (cytosol)
   Genes: 1048266.3.1245.peg

3. dethiobiotin synthase (DBTS), EC 6.3.3.3
   ATP + CO2 + 7,8-Diaminononanoate → ADP + Dethiobiotin + 3 H+ + phosphate  (cytosol)
   Genes: 1048266.3.1249.peg or 1048266.3.2262.peg

4. Biotin synthase (BTS4), EC 2.8.1.6
   S-Adenosyl-L-methionine + Dethiobiotin + Sulfur → Biotin + 5-Deoxyadenosine + H+ + L-methionine  (cytosol)
   Genes: 1048266.3.1246.peg

5. Biotin-amide amidohydrolase (BAAH)
   Biotin amide + H2O ⇌ Biotin + Ammonium  (cytosol)
   Genes: EUEG_RS01410 or WP_001298964.1

6. Biotin sulfoxide reductase (BSORx), EC 1.-.-.-
   d-biotin d-sulfoxide + H+ + NADH → Biotin + H2O + NAD+  (cytosol)
   Genes: EUEG_RS03455

7. Biotin sulfoxide reductase (BSORy), EC 1.-.-.-
   d-biotin d-sulfoxide + H+ + NADPH → Biotin + H2O + NADP+  (cytosol)
   Genes: EUEG_RS03455

8. biotin-carboxyl-carrier-protein:carbon-dioxide ligase (ADP-forming) (BTNCLi)
   Holocarboxylase (biotin covalent bound to Lys residue of apoC) + ATP + Bicarbonate → ADP + Carboxybiotin-carboxyl-carrier protein + H+ + phosphate  (cytosol)
   Genes: (EUEG_RS01320 and EUEG_RS05000 and EUEG_RS05005 and unknown gene) or WP_000815551.1

9. Biotinidase (Biotin) (BTND1), EC 3.5.1.12
   Biocytin + H2O → Biotin + L-lysine  (cytosol)
   Genes: EUEG_RS01410 or WP_001298964.1

10. Malonyl-CoA methyltransferase BioC (MALCOAMT), EC 2.1.1.197
   S-Adenosyl-L-methionine + Malonyl-CoA → S-Adenosyl-L-homocysteine + Malonyl-CoA methyl ester  (cytosol)

11. Malonyl-CoA condensation catalyzed by FabH (MALCOACD)
   H+ + Malonyl-[acyl-carrier protein] + Malonyl-CoA methyl ester → 3-ketoglutaryl-ACP methyl ester + CO2 + CoA  (cytosol)

12. 3-ketoacyl-ACP-reductase (FabG) (3OAACPR1)
   3-ketoglutaryl-ACP methyl ester + H+ + NADPH → 3-hydroxyglutaryl-ACP methyl ester + NADP+  (cytosol)

13. 3-hydroxyacyl-ACP-dehydratase (FabZ) (3HACPR1)
   3-hydroxyglutaryl-ACP methyl ester → Enoylglutaryl-ACP methyl ester + H2O  (cytosol)

14. Enoyl-ACP-reductase (FabI) (EACPR1)
   Enoylglutaryl-ACP methyl ester + H+ + NADPH → Glutaryl-ACP methyl ester + NADP+  (cytosol)

15. Glutaryl-ACP condensation catalyzed by FabB or FabF (GACPCD)
   Glutaryl-ACP methyl ester + H+ + Malonyl-[acyl-carrier protein] → 3-ketopimeloyl-ACP methyl ester + acyl carrier protein + CO2  (cytosol)

16. 3-ketoacyl-ACP-reductase (FabG) (3OAACPR2)
   3-ketopimeloyl-ACP methyl ester + H+ + NADPH → 3-hydroxypimeloyl-ACP methyl ester + NADP+  (cytosol)

17. 3-hydroxyacyl-ACP-dehydratase (FabZ) (3HACPR2)
   3-hydroxypimeloyl-ACP methyl ester → Enoylpimeloyl-ACP methyl ester + H2O  (cytosol)

18. Enoyl-ACP-reductase (FabI) (EACPR2)
   Enoylpimeloyl-ACP methyl ester + H+ + NADPH → NADP+ + Pimeloyl-ACP methyl ester  (cytosol)

19. Cleavage of ester from pimeloyl-ACP methyl ester (BioH) (PMACPME), EC 3.1.1.85
   H2O + Pimeloyl-ACP methyl ester → H+ + methanol + Pimeloyl-ACP  (cytosol)
   Genes: 1048266.3.4300_4.peg

Genes: 1048266.3.1245.peg, EUEG_RS01410, WP_001298964.1, EUEG_RS03455, EUEG_RS01320, EUEG_RS05000, EUEG_RS05005, WP_000815551.1, 1048266.3.1246.peg, 1048266.3.1249.peg, 1048266.3.2262.peg, 1048266.3.4300_4.peg